One subsystem of Published model iIT341, a genome-scale metabolic model of Helicobacter pylori 26695: 11 reactions and 12 genes.
The model file names no subsystems; reactions are grouped by the subsystem or pathway that their identifiers have in BiGG, VMH, KEGG or MetaCyc, so a group may be only a fragment of its pathway.

- Ethanol + NADP+ <=> Acetaldehyde + H+ + NADPH in the cytosol. alcohol dehydrogenase (ethanol, NADP) (EC 1.1.1.1, 1.1.1.184, 1.1.1.2), encoded by HP1104.
- D-Glycerate 2-phosphate <=> H2O + Phosphoenolpyruvate in the cytosol. enolase (EC 4.2.1.11), encoded by HP0154.
- D-Fructose 1,6-bisphosphate <=> Dihydroxyacetone phosphate + Glyceraldehyde 3-phosphate in the cytosol. fructose-bisphosphate aldolase (EC 4.1.2.13), encoded by HP0176.
- Dihydroxyacetone phosphate <=> Glyceraldehyde 3-phosphate in the cytosol. triose-phosphate isomerase (EC 5.3.1.1), encoded by HP0194.
- Glyceraldehyde 3-phosphate + NAD+ + Phosphate <=> 3-Phospho-D-glyceroyl phosphate + H+ + NADH in the cytosol. glyceraldehyde-3-phosphate dehydrogenase (EC 1.2.1.12, 1.2.1.59), encoded by HP0921 or HP1346.
- 3-Phospho-D-glycerate + ATP <=> 3-Phospho-D-glyceroyl phosphate + ADP in the cytosol. phosphoglycerate kinase (EC 2.7.2.3), encoded by HP1345.
- D-Fructose 1,6-bisphosphate + H2O => D-Fructose 6-phosphate + Phosphate in the cytosol. fructose-bisphosphatase (EC 3.1.3.11), encoded by HP1385.
- D-Glucose 6-phosphate <=> D-Fructose 6-phosphate in the cytosol. glucose-6-phosphate isomerase (EC 5.3.1.9), encoded by HP1166.
- ATP + D-Glucose => ADP + D-Glucose 6-phosphate + H+ in the cytosol. hexokinase (D-glucose:ATP) (EC 2.7.1.1, 2.7.1.2), encoded by HP1103.
- D-Glycerate 2-phosphate <=> 3-Phospho-D-glycerate in the cytosol. phosphoglycerate mutase (EC 5.4.2.1, 5.4.2.11, 5.4.2.12), encoded by HP0974.
- ATP + H2O + Pyruvate => AMP + 2 H+ + Phosphoenolpyruvate + Phosphate in the cytosol. phosphoenolpyruvate synthase (EC 2.7.9.2), encoded by HP0121.

Genes: HP1104, HP0154, HP0176, HP1385, HP0921, HP1346, HP1103, HP1166, HP1345, HP0974, HP0121, HP0194

Subsystem: Glycolysis / Gluconeogenesis